Phycisphaera-mikurensis (paromita98/RECONSTRUCTION-OF-GENOME-SCALE-METABOLIC-MODEL): flavin biosynthesis I (bacteria and plants)
Organism: Phycisphaera mikurensis
10 reactions and 1 gene.

1. GTP 7,8-8,9-dihydrolase (diphosphate-forming), EC 3.5.4.25
   3 H2O + GTP -> 3 H+ + Formate + PPi + 2,5-Diamino-6-(5'-phosphoribosylamino)-4-pyrimidineone  (cytosol)
   Genes: NC_017080_1_46338_45154

2. 2,5-Diamino-6-hydroxy-4-(5-phosphoribosylamino)-pyrimidine 2-aminohydrolase, EC 3.5.4.26
   H+ + H2O + 2,5-Diamino-6-(5'-phosphoribosylamino)-4-pyrimidineone -> NH3 + 5-Amino-6--5-phosphoribosylaminouracil  (cytosol)

3. 5-amino-6-(5-phosphoribitylamino)uracil:NADP+ 1'-oxidoreductase, EC 1.1.1.193
   NADP + 5-Amino-6--5-phosphoribitylaminouracil <-> H+ + NADPH + 5-Amino-6--5-phosphoribosylaminouracil  (cytosol)

4. D-ribulose 5-phosphate formate-lyase (L-3,4-dihydroxybutan-2-one 4-phosphate-forming), EC 4.1.99.12
   D-Ribulose5-phosphate -> H+ + Formate + 3-4-dihydroxy-2-butanone4-phosphate  (cytosol)
   Genes: NC_017080_1_46338_45154

5. 5-amino-6-(D-ribitylamino)uracil butanedionetransferase, EC 2.5.1.78
   4--1-D-Ribitylamino-5-aminouracil + 3-4-dihydroxy-2-butanone4-phosphate <-> H+ + 2 H2O + 6-7-Dimethyl-8--1-D-ribityllumazine + Phosphate  (cytosol)

6. 6,7-Dimethyl-8-(1-D-ribityl)lumazine:6,7-dimethyl-8-(1-D-ribityl)lumazine 2,3-butanediyltransferase, EC 2.5.1.9
   H+ + 2 6-7-Dimethyl-8--1-D-ribityllumazine -> Riboflavin + 4--1-D-Ribitylamino-5-aminouracil  (cytosol)

7. ATP:riboflavin 5'-phosphotransferase, EC 2.7.1.26
   Riboflavin + ATP -> H+ + ADP + FMN  (cytosol)

8. ATP:FMN adenylyltransferase, EC 2.7.7.2
   ATP + FMN <-> PPi + FAD  (cytosol)

9. 2,5-diamino-6-ribitylamino-4(3H)-pyrimidinone 5'-phosphate deaminase, EC 3.5.4.26
   H+ + H2O + 2,5-diamino-6-ribitylamino-4(3H)-pyrimidinone 5'-phosphate -> NH3 + 5-Amino-6--5-phosphoribitylaminouracil  (cytosol)

10. pyrimidine phosphatase, EC 3.1.3.104
   H2O + 5-Amino-6--5-phosphoribitylaminouracil -> 4--1-D-Ribitylamino-5-aminouracil + Phosphate  (cytosol)